Organism: Homo sapiens

Associated metabolites:
TG(20:0/14:1(9Z)/18:1(9Z)) (PMID 22342675); TG(20:0/14:1(9Z)/20:1(11Z)) (PMID 22342675); TG(20:0/14:1(9Z)/20:3(5Z,8Z,11Z)) (PMID 22342675); TG(20:0/14:1(9Z)/22:1(13Z)) (PMID 22342675); TG(20:0/14:1(9Z)/24:1(15Z)) (PMID 22342675); TG(20:0/14:1(9Z)/18:2(9Z,12Z)) (PMID 22342675); TG(20:0/14:1(9Z)/18:3(6Z,9Z,12Z)) (PMID 22342675); TG(20:0/14:1(9Z)/20:2n6) (PMID 22342675); TG(20:0/14:1(9Z)/20:3n6) (PMID 22342675); TG(20:0/14:1(9Z)/20:4(5Z,8Z,11Z,14Z)) (PMID 22342675); TG(20:0/14:1(9Z)/22:2(13Z,16Z)) (PMID 22342675); TG(20:0/14:1(9Z)/22:4(7Z,10Z,13Z,16Z)) (PMID 22342675); TG(20:0/14:1(9Z)/22:5(4Z,7Z,10Z,13Z,16Z)) (PMID 22342675); TG(20:0/14:1(9Z)/18:3(9Z,12Z,15Z)) (PMID 22342675); TG(20:0/14:1(9Z)/18:4(6Z,9Z,12Z,15Z)) (PMID 22342675); TG(20:0/14:1(9Z)/20:4(8Z,11Z,14Z,17Z)) (PMID 22342675); TG(20:0/14:1(9Z)/20:5(5Z,8Z,11Z,14Z,17Z)) (PMID 22342675); TG(20:0/14:1(9Z)/22:5(7Z,10Z,13Z,16Z,19Z)) (PMID 22342675); TG(20:0/14:1(9Z)/22:6(4Z,7Z,10Z,13Z,16Z,19Z)) (PMID 22342675); TG(20:0/14:1(9Z)/O-18:0) (PMID 22342675); TG(20:0/16:1(9Z)/20:0) (PMID 22342675); TG(20:0/16:1(9Z)/22:0) (PMID 22342675); TG(20:0/16:1(9Z)/24:0) (PMID 22342675); TG(20:0/16:1(9Z)/14:1(9Z)) (PMID 22342675); TG(20:0/16:1(9Z)/16:1(9Z)) (PMID 22342675); TG(20:0/16:1(9Z)/18:1(11Z)) (PMID 22342675); TG(20:0/16:1(9Z)/18:1(9Z)) (PMID 22342675); TG(20:0/16:1(9Z)/20:1(11Z)) (PMID 22342675); TG(20:0/16:1(9Z)/20:3(5Z,8Z,11Z)) (PMID 22342675); TG(20:0/16:1(9Z)/22:1(13Z)) (PMID 22342675); TG(20:0/16:1(9Z)/24:1(15Z)) (PMID 22342675); TG(20:0/16:1(9Z)/18:2(9Z,12Z)) (PMID 22342675); TG(20:0/16:1(9Z)/18:3(6Z,9Z,12Z)) (PMID 22342675); TG(20:0/16:1(9Z)/20:2n6) (PMID 22342675); TG(20:0/16:1(9Z)/20:3n6) (PMID 22342675); TG(20:0/16:1(9Z)/20:4(5Z,8Z,11Z,14Z)) (PMID 22342675); TG(20:0/16:1(9Z)/22:2(13Z,16Z)) (PMID 22342675); TG(20:0/16:1(9Z)/22:4(7Z,10Z,13Z,16Z)) (PMID 22342675); TG(20:0/16:1(9Z)/22:5(4Z,7Z,10Z,13Z,16Z)) (PMID 22342675); TG(20:0/16:1(9Z)/18:3(9Z,12Z,15Z)) (PMID 22342675); TG(20:0/16:1(9Z)/18:4(6Z,9Z,12Z,15Z)) (PMID 22342675); TG(20:0/16:1(9Z)/20:4(8Z,11Z,14Z,17Z)) (PMID 22342675); TG(20:0/16:1(9Z)/20:5(5Z,8Z,11Z,14Z,17Z)) (PMID 22342675); TG(20:0/16:1(9Z)/22:5(7Z,10Z,13Z,16Z,19Z)) (PMID 22342675); TG(20:0/16:1(9Z)/22:6(4Z,7Z,10Z,13Z,16Z,19Z)) (PMID 22342675); TG(20:0/16:1(9Z)/O-18:0) (PMID 22342675); TG(20:0/18:1(11Z)/20:0) (PMID 22342675); TG(20:0/18:1(11Z)/22:0) (PMID 22342675); TG(20:0/18:1(11Z)/24:0) (PMID 22342675); TG(20:0/18:1(11Z)/14:1(9Z)) (PMID 22342675); TG(20:0/18:1(11Z)/16:1(9Z)) (PMID 22342675); TG(20:0/18:1(11Z)/18:1(11Z)) (PMID 22342675); TG(20:0/18:1(11Z)/18:1(9Z)) (PMID 22342675); TG(20:0/18:1(11Z)/20:1(11Z)) (PMID 22342675); TG(20:0/18:1(11Z)/20:3(5Z,8Z,11Z)) (PMID 22342675); TG(20:0/18:1(11Z)/22:1(13Z)) (PMID 22342675); TG(20:0/18:1(11Z)/24:1(15Z)) (PMID 22342675); TG(20:0/18:1(11Z)/18:2(9Z,12Z)) (PMID 22342675); TG(20:0/18:1(11Z)/18:3(6Z,9Z,12Z)) (PMID 22342675); TG(20:0/18:1(11Z)/20:2n6) (PMID 22342675); TG(20:0/18:1(11Z)/20:3n6) (PMID 22342675); TG(20:0/18:1(11Z)/20:4(5Z,8Z,11Z,14Z)) (PMID 22342675); TG(20:0/18:1(11Z)/22:2(13Z,16Z)) (PMID 22342675); TG(20:0/18:1(11Z)/22:4(7Z,10Z,13Z,16Z)) (PMID 22342675); TG(20:0/18:1(11Z)/22:5(4Z,7Z,10Z,13Z,16Z)) (PMID 22342675); TG(20:0/18:1(11Z)/18:3(9Z,12Z,15Z)) (PMID 22342675); TG(20:0/18:1(11Z)/18:4(6Z,9Z,12Z,15Z)) (PMID 22342675); TG(20:0/18:1(11Z)/20:4(8Z,11Z,14Z,17Z)) (PMID 22342675); TG(20:0/18:1(11Z)/20:5(5Z,8Z,11Z,14Z,17Z)) (PMID 22342675); TG(20:0/18:1(11Z)/22:5(7Z,10Z,13Z,16Z,19Z)) (PMID 22342675); TG(20:0/18:1(11Z)/22:6(4Z,7Z,10Z,13Z,16Z,19Z)) (PMID 22342675); TG(20:0/18:1(11Z)/O-18:0) (PMID 22342675); TG(20:0/18:1(9Z)/20:0) (PMID 22342675); TG(20:0/18:1(9Z)/22:0) (PMID 22342675); TG(20:0/18:1(9Z)/24:0) (PMID 22342675); TG(20:0/18:1(9Z)/14:1(9Z)) (PMID 22342675); TG(20:0/18:1(9Z)/16:1(9Z)) (PMID 22342675); TG(20:0/18:1(9Z)/18:1(11Z)) (PMID 22342675); TG(20:0/18:1(9Z)/18:1(9Z)) (PMID 22342675); TG(20:0/18:1(9Z)/20:1(11Z)) (PMID 22342675); TG(20:0/18:1(9Z)/20:3(5Z,8Z,11Z)) (PMID 22342675); TG(20:0/18:1(9Z)/22:1(13Z)) (PMID 22342675); TG(20:0/18:1(9Z)/24:1(15Z)) (PMID 22342675); TG(20:0/18:1(9Z)/18:2(9Z,12Z)) (PMID 22342675); TG(20:0/18:1(9Z)/18:3(6Z,9Z,12Z)) (PMID 22342675); TG(20:0/18:1(9Z)/20:2n6) (PMID 22342675); TG(20:0/18:1(9Z)/20:3n6) (PMID 22342675); TG(20:0/18:1(9Z)/20:4(5Z,8Z,11Z,14Z)) (PMID 22342675); TG(20:0/18:1(9Z)/22:2(13Z,16Z)) (PMID 22342675); TG(20:0/18:1(9Z)/22:4(7Z,10Z,13Z,16Z)) (PMID 22342675); TG(20:0/18:1(9Z)/22:5(4Z,7Z,10Z,13Z,16Z)) (PMID 22342675); TG(20:0/18:1(9Z)/18:3(9Z,12Z,15Z)) (PMID 22342675); TG(20:0/18:1(9Z)/18:4(6Z,9Z,12Z,15Z)) (PMID 22342675); TG(20:0/18:1(9Z)/20:4(8Z,11Z,14Z,17Z)) (PMID 22342675); TG(20:0/18:1(9Z)/20:5(5Z,8Z,11Z,14Z,17Z)) (PMID 22342675); TG(20:0/18:1(9Z)/22:5(7Z,10Z,13Z,16Z,19Z)) (PMID 22342675); TG(20:0/18:1(9Z)/22:6(4Z,7Z,10Z,13Z,16Z,19Z)) (PMID 22342675); TG(20:0/18:1(9Z)/O-18:0) (PMID 22342675); TG(20:0/20:1(11Z)/20:0) (PMID 22342675); TG(20:0/20:1(11Z)/22:0) (PMID 22342675); TG(20:0/20:1(11Z)/24:0) (PMID 22342675); TG(20:0/20:1(11Z)/14:1(9Z)) (PMID 22342675); TG(20:0/20:1(11Z)/16:1(9Z)) (PMID 22342675); TG(20:0/20:1(11Z)/18:1(11Z)) (PMID 22342675); TG(20:0/20:1(11Z)/18:1(9Z)) (PMID 22342675); TG(20:0/20:1(11Z)/20:3(5Z,8Z,11Z)) (PMID 22342675); TG(20:0/20:1(11Z)/22:1(13Z)) (PMID 22342675); TG(20:0/20:1(11Z)/24:1(15Z)) (PMID 22342675); TG(20:0/20:1(11Z)/18:2(9Z,12Z)) (PMID 22342675); TG(20:0/20:1(11Z)/18:3(6Z,9Z,12Z)) (PMID 22342675); TG(20:0/20:1(11Z)/20:2n6) (PMID 22342675); TG(20:0/20:1(11Z)/20:3n6) (PMID 22342675); TG(20:0/20:1(11Z)/22:2(13Z,16Z)) (PMID 22342675); TG(20:0/20:1(11Z)/22:4(7Z,10Z,13Z,16Z)) (PMID 22342675); TG(20:0/20:1(11Z)/22:5(4Z,7Z,10Z,13Z,16Z)) (PMID 22342675); TG(20:0/20:1(11Z)/18:3(9Z,12Z,15Z)) (PMID 22342675); TG(20:0/20:1(11Z)/18:4(6Z,9Z,12Z,15Z)) (PMID 22342675); TG(20:0/20:1(11Z)/20:4(8Z,11Z,14Z,17Z)) (PMID 22342675); TG(20:0/20:1(11Z)/20:5(5Z,8Z,11Z,14Z,17Z)) (PMID 22342675); TG(20:0/20:1(11Z)/22:5(7Z,10Z,13Z,16Z,19Z)) (PMID 22342675); TG(20:0/20:1(11Z)/22:6(4Z,7Z,10Z,13Z,16Z,19Z)) (PMID 22342675); TG(20:0/20:1(11Z)/O-18:0) (PMID 22342675); TG(20:0/20:3(5Z,8Z,11Z)/20:0) (PMID 22342675); TG(20:0/20:3(5Z,8Z,11Z)/22:0) (PMID 22342675); TG(20:0/20:3(5Z,8Z,11Z)/24:0) (PMID 22342675); TG(20:0/20:3(5Z,8Z,11Z)/14:1(9Z)) (PMID 22342675); TG(20:0/20:3(5Z,8Z,11Z)/16:1(9Z)) (PMID 22342675); TG(20:0/20:3(5Z,8Z,11Z)/18:1(11Z)) (PMID 22342675); TG(20:0/20:3(5Z,8Z,11Z)/18:1(9Z)) (PMID 22342675); TG(20:0/20:3(5Z,8Z,11Z)/20:1(11Z)) (PMID 22342675); TG(20:0/20:3(5Z,8Z,11Z)/20:3(5Z,8Z,11Z)) (PMID 22342675); TG(20:0/20:3(5Z,8Z,11Z)/22:1(13Z)) (PMID 22342675); TG(20:0/20:3(5Z,8Z,11Z)/24:1(15Z)) (PMID 22342675); TG(20:0/20:3(5Z,8Z,11Z)/18:2(9Z,12Z)) (PMID 22342675); TG(20:0/20:3(5Z,8Z,11Z)/18:3(6Z,9Z,12Z)) (PMID 22342675); TG(20:0/20:3(5Z,8Z,11Z)/20:2n6) (PMID 22342675); TG(20:0/20:3(5Z,8Z,11Z)/20:3n6) (PMID 22342675); TG(20:0/20:3(5Z,8Z,11Z)/20:4(5Z,8Z,11Z,14Z)) (PMID 22342675); TG(20:0/20:3(5Z,8Z,11Z)/22:2(13Z,16Z)) (PMID 22342675); TG(20:0/20:3(5Z,8Z,11Z)/22:4(7Z,10Z,13Z,16Z)) (PMID 22342675); TG(20:0/20:3(5Z,8Z,11Z)/22:5(4Z,7Z,10Z,13Z,16Z)) (PMID 22342675); TG(20:0/20:3(5Z,8Z,11Z)/18:3(9Z,12Z,15Z)) (PMID 22342675); TG(20:0/20:3(5Z,8Z,11Z)/18:4(6Z,9Z,12Z,15Z)) (PMID 22342675); TG(20:0/20:3(5Z,8Z,11Z)/20:4(8Z,11Z,14Z,17Z)) (PMID 22342675); TG(20:0/20:3(5Z,8Z,11Z)/20:5(5Z,8Z,11Z,14Z,17Z)) (PMID 22342675); TG(20:0/20:3(5Z,8Z,11Z)/22:5(7Z,10Z,13Z,16Z,19Z)) (PMID 22342675); TG(20:0/20:3(5Z,8Z,11Z)/22:6(4Z,7Z,10Z,13Z,16Z,19Z)) (PMID 22342675); TG(20:0/20:3(5Z,8Z,11Z)/O-18:0) (PMID 22342675); TG(20:0/22:1(13Z)/20:0) (PMID 22342675); TG(20:0/22:1(13Z)/22:0) (PMID 22342675); TG(20:0/22:1(13Z)/24:0) (PMID 22342675); TG(20:0/22:1(13Z)/14:1(9Z)) (PMID 22342675); TG(20:0/22:1(13Z)/16:1(9Z)) (PMID 22342675); TG(20:0/22:1(13Z)/18:1(11Z)) (PMID 22342675); TG(20:0/22:1(13Z)/18:1(9Z)) (PMID 22342675); TG(20:0/22:1(13Z)/20:1(11Z)) (PMID 22342675); TG(20:0/22:1(13Z)/20:3(5Z,8Z,11Z)) (PMID 22342675); TG(20:0/22:1(13Z)/22:1(13Z)) (PMID 22342675); TG(20:0/22:1(13Z)/24:1(15Z)) (PMID 22342675); TG(20:0/22:1(13Z)/18:2(9Z,12Z)) (PMID 22342675); TG(20:0/22:1(13Z)/18:3(6Z,9Z,12Z)) (PMID 22342675); TG(20:0/22:1(13Z)/20:2n6) (PMID 22342675); TG(20:0/22:1(13Z)/20:3n6) (PMID 22342675); TG(20:0/22:1(13Z)/20:4(5Z,8Z,11Z,14Z)) (PMID 22342675); TG(20:0/22:1(13Z)/22:2(13Z,16Z)) (PMID 22342675); TG(20:0/22:1(13Z)/22:4(7Z,10Z,13Z,16Z)) (PMID 22342675); TG(20:0/22:1(13Z)/22:5(4Z,7Z,10Z,13Z,16Z)) (PMID 22342675); TG(20:0/22:1(13Z)/18:3(9Z,12Z,15Z)) (PMID 22342675); TG(20:0/22:1(13Z)/18:4(6Z,9Z,12Z,15Z)) (PMID 22342675); TG(20:0/22:1(13Z)/20:4(8Z,11Z,14Z,17Z)) (PMID 22342675); TG(20:0/22:1(13Z)/20:5(5Z,8Z,11Z,14Z,17Z)) (PMID 22342675); TG(20:0/22:1(13Z)/22:5(7Z,10Z,13Z,16Z,19Z)) (PMID 22342675); TG(20:0/22:1(13Z)/22:6(4Z,7Z,10Z,13Z,16Z,19Z)) (PMID 22342675); TG(20:0/22:1(13Z)/O-18:0) (PMID 22342675); TG(20:0/24:1(15Z)/20:0) (PMID 22342675); TG(20:0/24:1(15Z)/22:0) (PMID 22342675); TG(20:0/24:1(15Z)/24:0) (PMID 22342675); TG(20:0/24:1(15Z)/14:1(9Z)) (PMID 22342675); TG(20:0/24:1(15Z)/16:1(9Z)) (PMID 22342675); TG(20:0/24:1(15Z)/18:1(11Z)) (PMID 22342675); TG(20:0/24:1(15Z)/18:1(9Z)) (PMID 22342675); TG(20:0/24:1(15Z)/20:1(11Z)) (PMID 22342675); TG(20:0/24:1(15Z)/20:3(5Z,8Z,11Z)) (PMID 22342675); TG(20:0/24:1(15Z)/22:1(13Z)) (PMID 22342675); TG(20:0/24:1(15Z)/24:1(15Z)) (PMID 22342675); TG(20:0/24:1(15Z)/18:2(9Z,12Z)) (PMID 22342675); TG(20:0/24:1(15Z)/18:3(6Z,9Z,12Z)) (PMID 22342675); TG(20:0/24:1(15Z)/20:2n6) (PMID 22342675); TG(20:0/24:1(15Z)/20:3n6) (PMID 22342675); TG(20:0/24:1(15Z)/20:4(5Z,8Z,11Z,14Z)) (PMID 22342675); TG(20:0/24:1(15Z)/22:2(13Z,16Z)) (PMID 22342675); TG(20:0/24:1(15Z)/22:4(7Z,10Z,13Z,16Z)) (PMID 22342675); TG(20:0/24:1(15Z)/22:5(4Z,7Z,10Z,13Z,16Z)) (PMID 22342675); TG(20:0/24:1(15Z)/18:3(9Z,12Z,15Z)) (PMID 22342675); TG(20:0/24:1(15Z)/18:4(6Z,9Z,12Z,15Z)) (PMID 22342675); TG(20:0/24:1(15Z)/20:4(8Z,11Z,14Z,17Z)) (PMID 22342675); TG(20:0/24:1(15Z)/20:5(5Z,8Z,11Z,14Z,17Z)) (PMID 22342675); TG(20:0/24:1(15Z)/22:5(7Z,10Z,13Z,16Z,19Z)) (PMID 22342675); TG(20:0/24:1(15Z)/22:6(4Z,7Z,10Z,13Z,16Z,19Z)) (PMID 22342675); TG(20:0/24:1(15Z)/O-18:0) (PMID 22342675); TG(20:0/18:2(9Z,12Z)/20:0) (PMID 22342675); TG(20:0/18:2(9Z,12Z)/22:0) (PMID 22342675); TG(20:0/18:2(9Z,12Z)/24:0) (PMID 22342675); TG(20:0/18:2(9Z,12Z)/14:1(9Z)) (PMID 22342675); TG(20:0/18:2(9Z,12Z)/16:1(9Z)) (PMID 22342675); TG(20:0/18:2(9Z,12Z)/18:1(11Z)) (PMID 22342675); TG(20:0/18:2(9Z,12Z)/18:1(9Z)) (PMID 22342675); TG(20:0/18:2(9Z,12Z)/20:1(11Z)) (PMID 22342675); TG(20:0/18:2(9Z,12Z)/20:3(5Z,8Z,11Z)) (PMID 22342675); TG(20:0/18:2(9Z,12Z)/22:1(13Z)) (PMID 22342675); TG(20:0/18:2(9Z,12Z)/24:1(15Z)) (PMID 22342675); TG(20:0/18:2(9Z,12Z)/18:2(9Z,12Z)) (PMID 22342675); TG(20:0/18:2(9Z,12Z)/18:3(6Z,9Z,12Z)) (PMID 22342675); TG(20:0/18:2(9Z,12Z)/20:2n6) (PMID 22342675); TG(20:0/18:2(9Z,12Z)/20:3n6) (PMID 22342675); TG(20:0/18:2(9Z,12Z)/20:4(5Z,8Z,11Z,14Z)) (PMID 22342675); TG(20:0/18:2(9Z,12Z)/22:2(13Z,16Z)) (PMID 22342675); TG(20:0/18:2(9Z,12Z)/22:4(7Z,10Z,13Z,16Z)) (PMID 22342675); TG(20:0/18:2(9Z,12Z)/22:5(4Z,7Z,10Z,13Z,16Z)) (PMID 22342675); TG(20:0/18:2(9Z,12Z)/18:3(9Z,12Z,15Z)) (PMID 22342675); TG(20:0/18:2(9Z,12Z)/18:4(6Z,9Z,12Z,15Z)) (PMID 22342675); TG(20:0/18:2(9Z,12Z)/20:4(8Z,11Z,14Z,17Z)) (PMID 22342675); TG(20:0/18:2(9Z,12Z)/20:5(5Z,8Z,11Z,14Z,17Z)) (PMID 22342675); TG(20:0/18:2(9Z,12Z)/22:5(7Z,10Z,13Z,16Z,19Z)) (PMID 22342675); TG(20:0/18:2(9Z,12Z)/22:6(4Z,7Z,10Z,13Z,16Z,19Z)) (PMID 22342675); TG(20:0/18:2(9Z,12Z)/O-18:0) (PMID 22342675); TG(20:0/18:3(6Z,9Z,12Z)/20:0) (PMID 22342675); TG(20:0/18:3(6Z,9Z,12Z)/22:0) (PMID 22342675); TG(20:0/18:3(6Z,9Z,12Z)/24:0) (PMID 22342675); TG(20:0/18:3(6Z,9Z,12Z)/14:1(9Z)) (PMID 22342675); TG(20:0/18:3(6Z,9Z,12Z)/16:1(9Z)) (PMID 22342675); TG(20:0/18:3(6Z,9Z,12Z)/18:1(11Z)) (PMID 22342675); TG(20:0/18:3(6Z,9Z,12Z)/18:1(9Z)) (PMID 22342675); TG(20:0/18:3(6Z,9Z,12Z)/20:1(11Z)) (PMID 22342675); TG(20:0/18:3(6Z,9Z,12Z)/20:3(5Z,8Z,11Z)) (PMID 22342675); TG(20:0/18:3(6Z,9Z,12Z)/22:1(13Z)) (PMID 22342675); TG(20:0/18:3(6Z,9Z,12Z)/24:1(15Z)) (PMID 22342675); TG(20:0/18:3(6Z,9Z,12Z)/18:2(9Z,12Z)) (PMID 22342675); TG(20:0/18:3(6Z,9Z,12Z)/18:3(6Z,9Z,12Z)) (PMID 22342675); TG(20:0/18:3(6Z,9Z,12Z)/20:2n6) (PMID 22342675); TG(20:0/18:3(6Z,9Z,12Z)/20:3n6) (PMID 22342675); TG(20:0/18:3(6Z,9Z,12Z)/20:4(5Z,8Z,11Z,14Z)) (PMID 22342675); TG(20:0/18:3(6Z,9Z,12Z)/22:2(13Z,16Z)) (PMID 22342675); TG(20:0/18:3(6Z,9Z,12Z)/22:4(7Z,10Z,13Z,16Z)) (PMID 22342675); TG(20:0/18:3(6Z,9Z,12Z)/22:5(4Z,7Z,10Z,13Z,16Z)) (PMID 22342675); TG(20:0/18:3(6Z,9Z,12Z)/18:3(9Z,12Z,15Z)) (PMID 22342675); TG(20:0/18:3(6Z,9Z,12Z)/18:4(6Z,9Z,12Z,15Z)) (PMID 22342675); TG(20:0/18:3(6Z,9Z,12Z)/20:4(8Z,11Z,14Z,17Z)) (PMID 22342675); TG(20:0/18:3(6Z,9Z,12Z)/20:5(5Z,8Z,11Z,14Z,17Z)) (PMID 22342675); TG(20:0/18:3(6Z,9Z,12Z)/22:5(7Z,10Z,13Z,16Z,19Z)) (PMID 22342675); TG(20:0/18:3(6Z,9Z,12Z)/22:6(4Z,7Z,10Z,13Z,16Z,19Z)) (PMID 22342675); TG(20:0/18:3(6Z,9Z,12Z)/O-18:0) (PMID 22342675); TG(20:0/20:2n6/20:0) (PMID 22342675); TG(20:0/20:2n6/22:0) (PMID 22342675); TG(20:0/20:2n6/24:0) (PMID 22342675); TG(20:0/20:2n6/14:1(9Z)) (PMID 22342675); TG(20:0/20:2n6/16:1(9Z)) (PMID 22342675); TG(20:0/20:2n6/18:1(11Z)) (PMID 22342675); TG(20:0/20:2n6/18:1(9Z)) (PMID 22342675); TG(20:0/20:2n6/20:1(11Z)) (PMID 22342675); TG(20:0/20:2n6/20:3(5Z,8Z,11Z)) (PMID 22342675); TG(20:0/20:2n6/22:1(13Z)) (PMID 22342675); TG(20:0/20:2n6/24:1(15Z)) (PMID 22342675); TG(20:0/20:2n6/18:2(9Z,12Z)) (PMID 22342675); TG(20:0/20:2n6/18:3(6Z,9Z,12Z)) (PMID 22342675); TG(20:0/20:2n6/20:2n6) (PMID 22342675); TG(20:0/20:2n6/20:3n6) (PMID 22342675); TG(20:0/20:2n6/20:4(5Z,8Z,11Z,14Z)) (PMID 22342675); TG(20:0/20:2n6/22:2(13Z,16Z)) (PMID 22342675); TG(20:0/20:2n6/22:4(7Z,10Z,13Z,16Z)) (PMID 22342675); TG(20:0/20:2n6/22:5(4Z,7Z,10Z,13Z,16Z)) (PMID 22342675); TG(20:0/20:2n6/18:3(9Z,12Z,15Z)) (PMID 22342675); TG(20:0/20:2n6/18:4(6Z,9Z,12Z,15Z)) (PMID 22342675); TG(20:0/20:2n6/20:4(8Z,11Z,14Z,17Z)) (PMID 22342675); TG(20:0/20:2n6/20:5(5Z,8Z,11Z,14Z,17Z)) (PMID 22342675); TG(20:0/20:2n6/22:5(7Z,10Z,13Z,16Z,19Z)) (PMID 22342675); TG(20:0/20:2n6/22:6(4Z,7Z,10Z,13Z,16Z,19Z)) (PMID 22342675); TG(20:0/20:2n6/O-18:0) (PMID 22342675); TG(20:0/20:3n6/20:0) (PMID 22342675); TG(20:0/20:3n6/22:0) (PMID 22342675); TG(20:0/20:3n6/24:0) (PMID 22342675); TG(20:0/20:3n6/14:1(9Z)) (PMID 22342675); TG(20:0/20:3n6/16:1(9Z)) (PMID 22342675); TG(20:0/20:3n6/18:1(11Z)) (PMID 22342675); TG(20:0/20:3n6/18:1(9Z)) (PMID 22342675); TG(20:0/20:3n6/20:1(11Z)) (PMID 22342675); TG(20:0/20:3n6/20:3(5Z,8Z,11Z)) (PMID 22342675); TG(20:0/20:3n6/22:1(13Z)) (PMID 22342675); TG(20:0/20:3n6/24:1(15Z)) (PMID 22342675); TG(20:0/20:3n6/18:2(9Z,12Z)) (PMID 22342675); TG(20:0/20:3n6/18:3(6Z,9Z,12Z)) (PMID 22342675); TG(20:0/20:3n6/20:2n6) (PMID 22342675); TG(20:0/20:3n6/20:3n6) (PMID 22342675); TG(20:0/20:3n6/20:4(5Z,8Z,11Z,14Z)) (PMID 22342675); TG(20:0/20:3n6/22:2(13Z,16Z)) (PMID 22342675); TG(20:0/20:3n6/22:4(7Z,10Z,13Z,16Z)) (PMID 22342675); TG(20:0/20:3n6/22:5(4Z,7Z,10Z,13Z,16Z)) (PMID 22342675); TG(20:0/20:3n6/18:3(9Z,12Z,15Z)) (PMID 22342675); TG(20:0/20:3n6/18:4(6Z,9Z,12Z,15Z)) (PMID 22342675); TG(20:0/20:3n6/20:4(8Z,11Z,14Z,17Z)) (PMID 22342675); TG(20:0/20:3n6/20:5(5Z,8Z,11Z,14Z,17Z)) (PMID 22342675); TG(20:0/20:3n6/22:5(7Z,10Z,13Z,16Z,19Z)) (PMID 22342675); TG(20:0/20:3n6/22:6(4Z,7Z,10Z,13Z,16Z,19Z)) (PMID 22342675); TG(20:0/20:3n6/O-18:0) (PMID 22342675); TG(20:0/20:4(5Z,8Z,11Z,14Z)/20:0) (PMID 22342675); TG(20:0/20:4(5Z,8Z,11Z,14Z)/22:0) (PMID 22342675); TG(20:0/20:4(5Z,8Z,11Z,14Z)/24:0) (PMID 22342675); TG(20:0/20:4(5Z,8Z,11Z,14Z)/14:1(9Z)) (PMID 22342675); TG(20:0/20:4(5Z,8Z,11Z,14Z)/16:1(9Z)) (PMID 22342675); TG(20:0/20:4(5Z,8Z,11Z,14Z)/18:1(11Z)) (PMID 22342675); TG(20:0/20:4(5Z,8Z,11Z,14Z)/18:1(9Z)) (PMID 22342675); TG(20:0/20:4(5Z,8Z,11Z,14Z)/20:1(11Z)) (PMID 22342675); TG(20:0/20:4(5Z,8Z,11Z,14Z)/20:3(5Z,8Z,11Z)) (PMID 22342675); TG(20:0/20:4(5Z,8Z,11Z,14Z)/22:1(13Z)) (PMID 22342675); TG(20:0/20:4(5Z,8Z,11Z,14Z)/24:1(15Z)) (PMID 22342675); TG(20:0/20:4(5Z,8Z,11Z,14Z)/18:2(9Z,12Z)) (PMID 22342675); TG(20:0/20:4(5Z,8Z,11Z,14Z)/18:3(6Z,9Z,12Z)) (PMID 22342675); TG(20:0/20:4(5Z,8Z,11Z,14Z)/20:2n6) (PMID 22342675); TG(20:0/20:4(5Z,8Z,11Z,14Z)/20:3n6) (PMID 22342675); TG(20:0/20:4(5Z,8Z,11Z,14Z)/22:2(13Z,16Z)) (PMID 22342675); TG(20:0/20:4(5Z,8Z,11Z,14Z)/22:4(7Z,10Z,13Z,16Z)) (PMID 22342675); TG(20:0/20:4(5Z,8Z,11Z,14Z)/22:5(4Z,7Z,10Z,13Z,16Z)) (PMID 22342675); TG(20:0/20:4(5Z,8Z,11Z,14Z)/18:3(9Z,12Z,15Z)) (PMID 22342675); TG(20:0/20:4(5Z,8Z,11Z,14Z)/18:4(6Z,9Z,12Z,15Z)) (PMID 22342675); TG(20:0/20:4(5Z,8Z,11Z,14Z)/20:4(8Z,11Z,14Z,17Z)) (PMID 22342675); TG(20:0/20:4(5Z,8Z,11Z,14Z)/20:5(5Z,8Z,11Z,14Z,17Z)) (PMID 22342675); TG(20:0/20:4(5Z,8Z,11Z,14Z)/22:5(7Z,10Z,13Z,16Z,19Z)) (PMID 22342675); TG(20:0/20:4(5Z,8Z,11Z,14Z)/22:6(4Z,7Z,10Z,13Z,16Z,19Z)) (PMID 22342675); TG(20:0/20:4(5Z,8Z,11Z,14Z)/O-18:0) (PMID 22342675); TG(20:0/22:2(13Z,16Z)/20:0) (PMID 22342675); TG(20:0/22:2(13Z,16Z)/22:0) (PMID 22342675); TG(20:0/22:2(13Z,16Z)/24:0) (PMID 22342675); TG(20:0/22:2(13Z,16Z)/14:1(9Z)) (PMID 22342675); TG(20:0/22:2(13Z,16Z)/16:1(9Z)) (PMID 22342675); TG(20:0/22:2(13Z,16Z)/18:1(11Z)) (PMID 22342675); TG(20:0/22:2(13Z,16Z)/18:1(9Z)) (PMID 22342675); TG(20:0/22:2(13Z,16Z)/20:1(11Z)) (PMID 22342675); TG(20:0/22:2(13Z,16Z)/20:3(5Z,8Z,11Z)) (PMID 22342675); TG(20:0/22:2(13Z,16Z)/22:1(13Z)) (PMID 22342675); TG(20:0/22:2(13Z,16Z)/24:1(15Z)) (PMID 22342675); TG(20:0/22:2(13Z,16Z)/18:2(9Z,12Z)) (PMID 22342675); TG(20:0/22:2(13Z,16Z)/18:3(6Z,9Z,12Z)) (PMID 22342675); TG(20:0/22:2(13Z,16Z)/20:2n6) (PMID 22342675); TG(20:0/22:2(13Z,16Z)/20:3n6) (PMID 22342675); TG(20:0/22:2(13Z,16Z)/20:4(5Z,8Z,11Z,14Z)) (PMID 22342675); TG(20:0/22:2(13Z,16Z)/22:2(13Z,16Z)) (PMID 22342675); TG(20:0/22:2(13Z,16Z)/22:4(7Z,10Z,13Z,16Z)) (PMID 22342675); TG(20:0/22:2(13Z,16Z)/22:5(4Z,7Z,10Z,13Z,16Z)) (PMID 22342675); TG(20:0/22:2(13Z,16Z)/18:3(9Z,12Z,15Z)) (PMID 22342675); TG(20:0/22:2(13Z,16Z)/18:4(6Z,9Z,12Z,15Z)) (PMID 22342675); TG(20:0/22:2(13Z,16Z)/20:4(8Z,11Z,14Z,17Z)) (PMID 22342675); TG(20:0/22:2(13Z,16Z)/20:5(5Z,8Z,11Z,14Z,17Z)) (PMID 22342675); TG(20:0/22:2(13Z,16Z)/22:5(7Z,10Z,13Z,16Z,19Z)) (PMID 22342675); TG(20:0/22:2(13Z,16Z)/22:6(4Z,7Z,10Z,13Z,16Z,19Z)) (PMID 22342675); TG(20:0/22:2(13Z,16Z)/O-18:0) (PMID 22342675); TG(20:0/22:4(7Z,10Z,13Z,16Z)/20:0) (PMID 22342675); TG(20:0/22:4(7Z,10Z,13Z,16Z)/22:0) (PMID 22342675); TG(20:0/22:4(7Z,10Z,13Z,16Z)/24:0) (PMID 22342675); TG(20:0/22:4(7Z,10Z,13Z,16Z)/14:1(9Z)) (PMID 22342675); TG(20:0/22:4(7Z,10Z,13Z,16Z)/16:1(9Z)) (PMID 22342675); TG(20:0/22:4(7Z,10Z,13Z,16Z)/18:1(11Z)) (PMID 22342675); TG(20:0/22:4(7Z,10Z,13Z,16Z)/18:1(9Z)) (PMID 22342675); TG(20:0/22:4(7Z,10Z,13Z,16Z)/20:1(11Z)) (PMID 22342675); TG(20:0/22:4(7Z,10Z,13Z,16Z)/20:3(5Z,8Z,11Z)) (PMID 22342675); TG(20:0/22:4(7Z,10Z,13Z,16Z)/22:1(13Z)) (PMID 22342675); TG(20:0/22:4(7Z,10Z,13Z,16Z)/24:1(15Z)) (PMID 22342675); TG(20:0/22:4(7Z,10Z,13Z,16Z)/18:2(9Z,12Z)) (PMID 22342675); TG(20:0/22:4(7Z,10Z,13Z,16Z)/18:3(6Z,9Z,12Z)) (PMID 22342675); TG(20:0/22:4(7Z,10Z,13Z,16Z)/20:2n6) (PMID 22342675); TG(20:0/22:4(7Z,10Z,13Z,16Z)/20:3n6) (PMID 22342675); TG(20:0/22:4(7Z,10Z,13Z,16Z)/20:4(5Z,8Z,11Z,14Z)) (PMID 22342675); TG(20:0/22:4(7Z,10Z,13Z,16Z)/22:2(13Z,16Z)) (PMID 22342675); TG(20:0/22:4(7Z,10Z,13Z,16Z)/22:4(7Z,10Z,13Z,16Z)) (PMID 22342675); TG(20:0/22:4(7Z,10Z,13Z,16Z)/22:5(4Z,7Z,10Z,13Z,16Z)) (PMID 22342675); TG(20:0/22:4(7Z,10Z,13Z,16Z)/18:3(9Z,12Z,15Z)) (PMID 22342675); TG(20:0/22:4(7Z,10Z,13Z,16Z)/18:4(6Z,9Z,12Z,15Z)) (PMID 22342675); TG(20:0/22:4(7Z,10Z,13Z,16Z)/20:4(8Z,11Z,14Z,17Z)) (PMID 22342675); TG(20:0/22:4(7Z,10Z,13Z,16Z)/20:5(5Z,8Z,11Z,14Z,17Z)) (PMID 22342675); TG(20:0/22:4(7Z,10Z,13Z,16Z)/22:5(7Z,10Z,13Z,16Z,19Z)) (PMID 22342675); TG(20:0/22:4(7Z,10Z,13Z,16Z)/22:6(4Z,7Z,10Z,13Z,16Z,19Z)) (PMID 22342675); TG(20:0/22:4(7Z,10Z,13Z,16Z)/O-18:0) (PMID 22342675); TG(20:0/22:5(4Z,7Z,10Z,13Z,16Z)/20:0) (PMID 22342675); TG(20:0/22:5(4Z,7Z,10Z,13Z,16Z)/22:0) (PMID 22342675); TG(20:0/22:5(4Z,7Z,10Z,13Z,16Z)/24:0) (PMID 22342675); TG(20:0/22:5(4Z,7Z,10Z,13Z,16Z)/14:1(9Z)) (PMID 22342675); TG(20:0/22:5(4Z,7Z,10Z,13Z,16Z)/16:1(9Z)) (PMID 22342675); TG(20:0/22:5(4Z,7Z,10Z,13Z,16Z)/18:1(11Z)) (PMID 22342675); TG(20:0/22:5(4Z,7Z,10Z,13Z,16Z)/18:1(9Z)) (PMID 22342675); TG(20:0/22:5(4Z,7Z,10Z,13Z,16Z)/20:1(11Z)) (PMID 22342675); TG(20:0/22:5(4Z,7Z,10Z,13Z,16Z)/20:3(5Z,8Z,11Z)) (PMID 22342675); TG(20:0/22:5(4Z,7Z,10Z,13Z,16Z)/22:1(13Z)) (PMID 22342675); TG(20:0/22:5(4Z,7Z,10Z,13Z,16Z)/24:1(15Z)) (PMID 22342675); TG(20:0/22:5(4Z,7Z,10Z,13Z,16Z)/18:2(9Z,12Z)) (PMID 22342675); TG(20:0/22:5(4Z,7Z,10Z,13Z,16Z)/18:3(6Z,9Z,12Z)) (PMID 22342675); TG(20:0/22:5(4Z,7Z,10Z,13Z,16Z)/20:2n6) (PMID 22342675); TG(20:0/22:5(4Z,7Z,10Z,13Z,16Z)/20:3n6) (PMID 22342675); TG(20:0/22:5(4Z,7Z,10Z,13Z,16Z)/20:4(5Z,8Z,11Z,14Z)) (PMID 22342675); TG(20:0/22:5(4Z,7Z,10Z,13Z,16Z)/22:2(13Z,16Z)) (PMID 22342675); TG(20:0/22:5(4Z,7Z,10Z,13Z,16Z)/22:4(7Z,10Z,13Z,16Z)) (PMID 22342675); TG(20:0/22:5(4Z,7Z,10Z,13Z,16Z)/22:5(4Z,7Z,10Z,13Z,16Z)) (PMID 22342675); TG(20:0/22:5(4Z,7Z,10Z,13Z,16Z)/18:3(9Z,12Z,15Z)) (PMID 22342675); TG(20:0/22:5(4Z,7Z,10Z,13Z,16Z)/18:4(6Z,9Z,12Z,15Z)) (PMID 22342675); TG(20:0/22:5(4Z,7Z,10Z,13Z,16Z)/20:4(8Z,11Z,14Z,17Z)) (PMID 22342675); TG(20:0/22:5(4Z,7Z,10Z,13Z,16Z)/20:5(5Z,8Z,11Z,14Z,17Z)) (PMID 22342675); TG(20:0/22:5(4Z,7Z,10Z,13Z,16Z)/22:5(7Z,10Z,13Z,16Z,19Z)) (PMID 22342675); TG(20:0/22:5(4Z,7Z,10Z,13Z,16Z)/22:6(4Z,7Z,10Z,13Z,16Z,19Z)) (PMID 22342675); TG(20:0/22:5(4Z,7Z,10Z,13Z,16Z)/O-18:0) (PMID 22342675); TG(20:0/18:3(9Z,12Z,15Z)/20:0) (PMID 22342675); TG(20:0/18:3(9Z,12Z,15Z)/22:0) (PMID 22342675); TG(20:0/18:3(9Z,12Z,15Z)/24:0) (PMID 22342675); TG(20:0/18:3(9Z,12Z,15Z)/14:1(9Z)) (PMID 22342675); TG(20:0/18:3(9Z,12Z,15Z)/16:1(9Z)) (PMID 22342675); TG(20:0/18:3(9Z,12Z,15Z)/18:1(11Z)) (PMID 22342675); TG(20:0/18:3(9Z,12Z,15Z)/18:1(9Z)) (PMID 22342675); TG(20:0/18:3(9Z,12Z,15Z)/20:1(11Z)) (PMID 22342675); TG(20:0/18:3(9Z,12Z,15Z)/20:3(5Z,8Z,11Z)) (PMID 22342675); TG(20:0/18:3(9Z,12Z,15Z)/22:1(13Z)) (PMID 22342675); TG(20:0/18:3(9Z,12Z,15Z)/24:1(15Z)) (PMID 22342675); TG(20:0/18:3(9Z,12Z,15Z)/18:2(9Z,12Z)) (PMID 22342675); TG(20:0/18:3(9Z,12Z,15Z)/18:3(6Z,9Z,12Z)) (PMID 22342675); TG(20:0/18:3(9Z,12Z,15Z)/20:2n6) (PMID 22342675); TG(20:0/18:3(9Z,12Z,15Z)/20:3n6) (PMID 22342675); TG(20:0/18:3(9Z,12Z,15Z)/20:4(5Z,8Z,11Z,14Z)) (PMID 22342675); TG(20:0/18:3(9Z,12Z,15Z)/22:2(13Z,16Z)) (PMID 22342675); TG(20:0/18:3(9Z,12Z,15Z)/22:4(7Z,10Z,13Z,16Z)) (PMID 22342675); TG(20:0/18:3(9Z,12Z,15Z)/22:5(4Z,7Z,10Z,13Z,16Z)) (PMID 22342675); TG(20:0/18:3(9Z,12Z,15Z)/18:3(9Z,12Z,15Z)) (PMID 22342675); TG(20:0/18:3(9Z,12Z,15Z)/18:4(6Z,9Z,12Z,15Z)) (PMID 22342675); TG(20:0/18:3(9Z,12Z,15Z)/20:4(8Z,11Z,14Z,17Z)) (PMID 22342675); TG(20:0/18:3(9Z,12Z,15Z)/20:5(5Z,8Z,11Z,14Z,17Z)) (PMID 22342675); TG(20:0/18:3(9Z,12Z,15Z)/22:5(7Z,10Z,13Z,16Z,19Z)) (PMID 22342675); TG(20:0/18:3(9Z,12Z,15Z)/22:6(4Z,7Z,10Z,13Z,16Z,19Z)) (PMID 22342675); TG(20:0/18:3(9Z,12Z,15Z)/O-18:0) (PMID 22342675); TG(20:0/18:4(6Z,9Z,12Z,15Z)/20:0) (PMID 22342675); TG(20:0/18:4(6Z,9Z,12Z,15Z)/22:0) (PMID 22342675); TG(20:0/18:4(6Z,9Z,12Z,15Z)/24:0) (PMID 22342675); TG(20:0/18:4(6Z,9Z,12Z,15Z)/14:1(9Z)) (PMID 22342675); TG(20:0/18:4(6Z,9Z,12Z,15Z)/16:1(9Z)) (PMID 22342675); TG(20:0/18:4(6Z,9Z,12Z,15Z)/18:1(11Z)) (PMID 22342675); TG(20:0/18:4(6Z,9Z,12Z,15Z)/18:1(9Z)) (PMID 22342675)

Protein: Apolipoprotein B-100 (gene APOB, UniProt P04114, HMDBP02081, locus 2p24-p23); also called Apo B-100, Apo B-48, Apolipoprotein B-48 (part 9 of 36)